One subsystem of EcuniculiGBM1 (maureencarey/paradigm), a genome-scale metabolic model of an organism or community that the file does not name: 13 reactions and 12 genes.
The model file names no subsystems; reactions are grouped by the subsystem or pathway that their identifiers have in BiGG, VMH, KEGG or MetaCyc, so a group may be only a fragment of its pathway.

1. Acetate-CoA ligase (ADP-forming), EC 6.2.1.13
   ATP + Coenzyme A + Propionate (n-C3:0) => ADP + Phosphate + Propanoyl-CoA  (cytosol)
   Genes: ECU05_0310-t26_1-p1
   MetaNetX MNXR95221

2. L-fucose isomerase, EC 5.3.1.3
   D Arabinose => D-Ribulose  (cytosol)
   Genes: ECU10_0710-t26_1-p1
   Rhea 13850, 13852; KEGG R01577; MetaNetX MNXR95909

3. Phosphofructokinase, EC 2.7.1.56, 2.7.1.11, 2.7.1.144
   ATP + D-Tagatose 6-phosphate => ADP + H+ + D-Tagatose 1,6-biphosphate  (cytosol)
   Genes: (ECU03_0680-t26_1-p1 and ECU03_0680-t26_1-p1) or ECU03_0680-t26_1-p1
   Rhea 12423, 12422; KEGG R03236; MetaNetX MNXR102509

4. 2,5-diketo-D-gluconate reductase
   2,5-diketo-D-gluconate + H+ + Nicotinamide adenine dinucleotide phosphate - reduced => 2-Dehydro-L-gulonate + Nicotinamide adenine dinucleotide phosphate  (cytosol)
   Genes: ECU01_0970-t26_1-p1
   MetaNetX MNXR97489

5. Alcohol dehydrogenase (glycerol), EC 1.1.1.72, 1.1.1.21
   D-Glyceraldehyde + H+ + Nicotinamide adenine dinucleotide - reduced => Glycerol + Nicotinamide adenine dinucleotide  (cytosol)
   Genes: ECU01_0970-t26_1-p1
   Rhea 30029, 30030; KEGG R01036; MetaNetX MNXR95709

6. Phosphoglucomutase, EC 5.4.2.8, 5.4.2.2, 5.4.2.5
   D-Glucose 1-phosphate => D-Glucose 6-phosphate  (cytosol)
   Genes: ECU01_0650-t26_1-p1 or ECU03_0340-t26_1-p1 or ECU10_1060-t26_1-p1
   KEGG R08639; MetaNetX MNXR102548

7. Alpha,alpha-trehalose-phosphate synthase (UDP-forming), EC 2.4.1.15
   D-Glucose 6-phosphate + UDPglucose => H+ + Alpha,alpha'-Trehalose 6-phosphate + UDP  (cytosol)
   Genes: (ECU01_0800-t26_1-p1 and ECU01_0870-t26_1-p1) or ECU01_0800-t26_1-p1
   Rhea 18890, 18892; KEGG R00836, R06043; MetaNetX MNXR104927

8. Trehalose-phosphatase, EC 3.1.3.12
   H2O + Alpha,alpha'-Trehalose 6-phosphate => Phosphate + Trehalose  (cytosol)
   Genes: (ECU01_0800-t26_1-p1 and ECU01_0870-t26_1-p1) or ECU01_0870-t26_1-p1
   Rhea 23421, 23422; KEGG R02778, R06228; MetaNetX MNXR104926

9. Alpha,alpha-trehalase, EC 3.2.1.28
   H2O + Trehalose => 2 D-Glucose  (cytosol)
   Genes: ECU02_1370-t26_1-p1
   Rhea 20868, 20870; KEGG R00010, R06103; MetaNetX MNXR95163

10. Phosphomannomutase, EC 5.4.2.8
   D-Mannose 1-phosphate => D-Mannose 6-phosphate  (cytosol)
   Genes: ECU03_0340-t26_1-p1 or ECU05_0260-t26_1-p1 or ECU11_0690-t26_1-p1
   Rhea 11143, 11141; KEGG R01818; MetaNetX MNXR101729

11. Mannose-6-phosphate isomerase, EC 5.3.1.8
   D-Mannose 6-phosphate => D-Fructose 6-phosphate  (cytosol)
   Genes: ECU11_0690-t26_1-p1
   KEGG R01819; MetaNetX MNXR101382

12. Phosphopentomutase, EC 5.4.2.2, 5.4.2.7
   Alpha-D-Ribose 1-phosphate => Alpha-D-Ribose 5-phosphate  (cytosol)
   Genes: ECU03_0340-t26_1-p1
   MetaNetX MNXR103115

13. Ribokinase, EC 2.7.1.15
   ATP + D-Ribose => ADP + H+ + Alpha-D-Ribose 5-phosphate  (cytosol)
   MetaNetX MNXR103431

Subsystem: Alternate Carbon Metabolism